coefficient_update (AzizBenA/iABA974_SoF1_GEM): Glycerophospholipid metabolism
Organism: an organism or community that the file does not name
93 reactions and 14 genes.
The model file names no subsystems; reactions are grouped by the subsystem or pathway that their identifiers have in BiGG, VMH, KEGG or MetaCyc, so a group may be only a fragment of its pathway.

reaction | equation | compartment | EC | gene rule | PMID
2AGPGAT120: 2-acyl-glycerophospho-glycerol acyltransferase (n-C12:0) | 2-Acyl-sn-glycero-3-phosphoglycerol (n-C12:0) + ATP + Dodecanoate (n-C12:0) => AMP + Phosphatidylglycerol (didodecanoyl, n-C12:0) + Diphosphate | cytosol | - | - | -
2AGPGAT141: 2-acyl-glycerophospho-glycerol acyltransferase (n-C14:1) | 2-Acyl-sn-glycero-3-phosphoglycerol (n-C14:1) + ATP + Tetradecenoate (n-C14:1) => AMP + Phosphatidylglycerol (ditetradec-7-enoyl, n-C14:1) + Diphosphate | cytosol | - | - | -
2AGPGAT180: 2-acyl-glycerophospho-glycerol acyltransferase (n-C18:0) | 2-Acyl-sn-glycero-3-phosphoglycerol (n-C18:0) + ATP + Octadecanoate (n-C18:0) => AMP + Phosphatidylglycerol (dioctadecanoyl, n-C18:0) + Diphosphate | cytosol | - | - | -
ACPPAT140: Acyl-(acyl carrier protein):phosphate acyltransferase (C14:0) | H+ + Myristoyl-ACP (n-C14:0ACP) + Phosphate => Acyl carrier protein + Tetradecanoyl-phosphate (n-C14:0) | cytosol | - | AAFOLC_14945 | -
APH140: Acylphosphatase (C14:0) | H2O + Tetradecanoyl-phosphate (n-C14:0) => 2 H+ + Phosphate + Tetradecanoate (n-C14:0) | cytosol | - | - | -
2AGPGAT140: 2-acyl-glycerophospho-glycerol acyltransferase (n-C14:0) | 2-Acyl-sn-glycero-3-phosphoglycerol (n-C14:0) + ATP + Tetradecanoate (n-C14:0) => AMP + Phosphatidylglycerol (ditetradecanoyl, n-C14:0) + Diphosphate | cytosol | - | - | -
ACPPAT160: Acyl-(acyl carrier protein):phosphate acyltransferase (C16:0) | H+ + Palmitoyl-ACP (n-C16:0ACP) + Phosphate => Acyl carrier protein + Hexadecanoyl-phosphate (n-C16:0) | cytosol | - | AAFOLC_14945 | -
APG3PAT160: Acyl-phosphate:glycerol-3-phosphate acyltransferase (C16:0) | Glycerol 3-phosphate + Hexadecanoyl-phosphate (n-C16:0) => 1-hexadecanoyl-sn-glycerol 3-phosphate + H+ + Phosphate | cytosol | - | AAFOLC_13060 | -
AGPAT160: 1-hexadecanoyl-sn-glycerol 3-phosphate O-acyltransferase (n-C16:0) | 1-hexadecanoyl-sn-glycerol 3-phosphate + Palmitoyl-ACP (n-C16:0ACP) => Acyl carrier protein + 1,2-dihexadecanoyl-sn-glycerol 3-phosphate | cytosol | 2.3.1.51 | AAFOLC_03885 | -
DASYN160: CDP-diacylglycerol synthetase (n-C16:0) | CTP + H+ + 1,2-dihexadecanoyl-sn-glycerol 3-phosphate => CDP-1,2-dihexadecanoylglycerol + Diphosphate | cytosol | 2.7.7.41 | - | -
PGSA160: Phosphatidylglycerol synthase (n-C16:0) | CDP-1,2-dihexadecanoylglycerol + Glycerol 3-phosphate => CMP + H+ + Phosphatidylglycerophosphate (dihexadecanoyl, n-C16:0) | cytosol | 2.7.8.5 | AAFOLC_09250 or AAFOLC_21865 | -
PGPP160: Phosphatidylglycerol phosphate phosphatase (n-C16:0) | H2O + Phosphatidylglycerophosphate (dihexadecanoyl, n-C16:0) => Phosphatidylglycerol (dihexadecanoyl, n-C16:0) + Phosphate | cytosol | 3.1.3.27 | - | -
PSSA160: Phosphatidylserine syntase (n-C16:0) | CDP-1,2-dihexadecanoylglycerol + L-Serine => CMP + H+ + Phosphatidylserine (dihexadecanoyl, n-C16:0) | cytosol | 2.7.8.8 | AAFOLC_17470 | -
PSD160: Phosphatidylserine decarboxylase (n-C16:0) | H+ + Phosphatidylserine (dihexadecanoyl, n-C16:0) => CO2 + Phosphatidylethanolamine (dihexadecanoyl, n-C16:0) | cytosol | 4.1.1.65 | AAFOLC_17475 | -
ACPPAT181: Acyl-(acyl carrier protein):phosphate acyltransferase (C18:1) | H+ + Cis-octadec-11-enoyl-[acyl-carrier protein] (n-C18:1) + Phosphate => Acyl carrier protein + Octadecanoyl-phosphate (n-C18:1) | cytosol | - | AAFOLC_14945 | -
APG3PAT181: Acyl-phosphate:glycerol-3-phosphate acyltransferase (C18:1) | Glycerol 3-phosphate + Octadecanoyl-phosphate (n-C18:1) => 1-octadec-11-enoyl-sn-glycerol 3-phosphate + H+ + Phosphate | cytosol | - | AAFOLC_13060 | -
AGPAT181: 1-octadec-7-enoyl-sn-glycerol 3-phosphate O-acyltransferase (n-C18:1) | 1-octadec-11-enoyl-sn-glycerol 3-phosphate + Cis-octadec-11-enoyl-[acyl-carrier protein] (n-C18:1) => Acyl carrier protein + 1,2-dioctadec-11-enoyl-sn-glycerol 3-phosphate | cytosol | 2.3.1.51 | AAFOLC_03885 | -
DASYN181: CDP-diacylglycerol synthetase (n-C18:1) | CTP + H+ + 1,2-dioctadec-11-enoyl-sn-glycerol 3-phosphate => CDP-1,2-dioctadec-11-enoylglycerol + Diphosphate | cytosol | 2.7.7.41 | - | -
PGSA181: Phosphatidylglycerol synthase (n-C18:1) | CDP-1,2-dioctadec-11-enoylglycerol + Glycerol 3-phosphate => CMP + H+ + Phosphatidylglycerophosphate (dioctadec-11-enoyl, n-C18:1) | cytosol | 2.7.8.5 | AAFOLC_09250 | -
PGPP181: Phosphatidylglycerol phosphate phosphatase (n-C18:1) | H2O + Phosphatidylglycerophosphate (dioctadec-11-enoyl, n-C18:1) => Phosphatidylglycerol (dioctadec-11-enoyl, n-C18:1) + Phosphate | cytosol | 3.1.3.27 | - | -
PSSA181: Phosphatidylserine syntase (n-C18:1) | CDP-1,2-dioctadec-11-enoylglycerol + L-Serine => CMP + H+ + Phosphatidylserine (dioctadec-11-enoyl, n-C18:1) | cytosol | 2.7.8.8 | - | -
PSD181: Phosphatidylserine decarboxylase (n-C18:1) | H+ + Phosphatidylserine (dioctadec-11-enoyl, n-C18:1) => CO2 + Phosphatidylethanolamine (dioctadec-11-enoyl, n-C18:1) | cytosol | 4.1.1.65 | AAFOLC_17475 | -
ALR4x: Aldose reductase (acetol) | Acetol cytosol + H+ + NADH => (R)-Propane-1,2-diol + NAD+ | cytosol | - | AAFOLC_02815 | -
DAGK120: Diacylglycerol kinase (n-C12:0) | 1,2-Diacyl-sn-glycerol (didodecanoyl, n-C12:0) + ATP => ADP + H+ + 1,2-didodecanoyl-sn-glycerol 3-phosphate | cytosol | - | - | -
DASYN120: CDP-diacylglycerol synthetase (n-C12:0) | CTP + H+ + 1,2-didodecanoyl-sn-glycerol 3-phosphate => CDP-1,2-didodecanoylglycerol + Diphosphate | cytosol | 2.7.7.41 | - | -
PGSA120: Phosphatidylglycerol synthase (n-C12:0) | CDP-1,2-didodecanoylglycerol + Glycerol 3-phosphate => CMP + H+ + Phosphatidylglycerophosphate (didodecanoyl, n-C12:0) | cytosol | 2.7.8.5 | AAFOLC_09250 | -
DAGK140: Diacylglycerol kinase (n-C14:0) | 1,2-Diacyl-sn-glycerol (ditetradecanoyl, n-C14:0) + ATP => ADP + H+ + 1,2-ditetradecanoyl-sn-glycerol 3-phosphate | cytosol | - | - | -
DASYN140: CDP-diacylglycerol synthetase (n-C14:0) | CTP + H+ + 1,2-ditetradecanoyl-sn-glycerol 3-phosphate => CDP-1,2-ditetradecanoylglycerol + Diphosphate | cytosol | 2.7.7.41 | - | -
PGSA140: Phosphatidylglycerol synthase (n-C14:0) | CDP-1,2-ditetradecanoylglycerol + Glycerol 3-phosphate => CMP + H+ + Phosphatidylglycerophosphate (ditetradecanoyl, n-C14:0) | cytosol | - | AAFOLC_09250 | -
DAGK141: Diacylglycerol kinase (n-C14:1) | 1,2-Diacyl-sn-glycerol (ditetradec-7-enoyl, n-C14:1) + ATP => ADP + H+ + 1,2-ditetradec-7-enoyl-sn-glycerol 3-phosphate | cytosol | - | - | -
DASYN141: CDP-diacylglycerol synthetase (n-C14:1) | CTP + H+ + 1,2-ditetradec-7-enoyl-sn-glycerol 3-phosphate => CDP-1,2-ditetradec-7-enoylglycerol + Diphosphate | cytosol | 2.7.7.41 | - | -
PGSA141: Phosphatidylglycerol synthase (n-C14:1) | CDP-1,2-ditetradec-7-enoylglycerol + Glycerol 3-phosphate => CMP + H+ + Phosphatidylglycerophosphate (ditetradec-7-enoyl, n-C14:1) | cytosol | - | AAFOLC_09250 | -
DAGK160: Diacylglycerol kinase (n-C16:0) | 1,2-Diacyl-sn-glycerol (dihexadecanoyl, n-C16:0) + ATP => ADP + H+ + 1,2-dihexadecanoyl-sn-glycerol 3-phosphate | cytosol | 2.7.1.107 | AAFOLC_00425 | -
DAGK161: Diacylglycerol kinase (n-C16:1) | 1,2-Diacyl-sn-glycerol (dihexadec-9-enoyl, n-C16:1) + ATP => ADP + H+ + 1,2-dihexadec-9-enoyl-sn-glycerol 3-phosphate | cytosol | - | - | -
DASYN161: CDP-diacylglycerol synthetase (n-C16:1) | CTP + H+ + 1,2-dihexadec-9-enoyl-sn-glycerol 3-phosphate => CDP-1,2-dihexadec-9-enoylglycerol + Diphosphate | cytosol | 2.7.7.41 | - | -
PGSA161: Phosphatidylglycerol synthase (n-C16:1) | CDP-1,2-dihexadec-9-enoylglycerol + Glycerol 3-phosphate => CMP + H+ + Phosphatidylglycerophosphate (dihexadec-9-enoyl, n-C16:1) | cytosol | 2.7.8.5 | AAFOLC_09250 | -
DAGK180: Diacylglycerol kinase (n-C18:0) | 1,2-Diacyl-sn-glycerol (dioctadecanoyl, n-C18:0) + ATP => ADP + H+ + 1,2-dioctadecanoyl-sn-glycerol 3-phosphate | cytosol | - | - | -
DASYN180: CDP-diacylglycerol synthetase (n-C18:0) | CTP + H+ + 1,2-dioctadecanoyl-sn-glycerol 3-phosphate => CDP-1,2-dioctadecanoylglycerol + Diphosphate | cytosol | 2.7.7.41 | - | -
PGSA180: Phosphatidylglycerol synthase (n-C18:0) | CDP-1,2-dioctadecanoylglycerol + Glycerol 3-phosphate => CMP + H+ + Phosphatidylglycerophosphate (dioctadecanoyl, n-C18:0) | cytosol | 2.7.8.5 | AAFOLC_09250 | -
DAGK181: Diacylglycerol kinase (n-C18:1) | 1,2-Diacyl-sn-glycerol (dioctadec-11-enoyl, n-C18:1) + ATP => ADP + H+ + 1,2-dioctadec-11-enoyl-sn-glycerol 3-phosphate | cytosol | - | - | -
LPLIPAL2E160: Lysophospholipase L2 (2-acylglycerophosphoethanolamine, n-C16:0) | 2-Acyl-sn-glycero-3-phosphoethanolamine (n-C16:0) + H2O => Sn-Glycero-3-phosphoethanolamine + H+ + Hexadecanoate (n-C16:0) | cytosol | 3.1.1.5 | AAFOLC_05535 | -
GPDDA2: Glycerophosphodiester phosphodiesterase (Glycerophosphoethanolamine) | Sn-Glycero-3-phosphoethanolamine + H2O => Ethanolamine + Glycerol 3-phosphate + H+ | cytosol | 3.1.4.2, 3.1.4.46 | - | -
G3PD1ir: Glycerol 3 phosphate dehydrogenase  NAD | Dihydroxyacetone phosphate + H+ + NADH <=> Glycerol 3-phosphate + NAD+ | cytosol | 1.1.1.8, 1.1.1.94 | AAFOLC_07550 | -
G3PD4: Glycerol 3 phosphate dehydrogenase  menaquinone 7 | Glycerol 3-phosphate + Menaquinone 7 => Dihydroxyacetone phosphate + Menaquinol 7 | cytosol | - | AAFOLC_08110 | -
LPLIPAL2E161: Lysophospholipase L2 (2-acylglycerophosphoethanolamine, n-C16:1) | 2-Acyl-sn-glycero-3-phosphoethanolamine (n-C16:1) + H2O => Sn-Glycero-3-phosphoethanolamine + H+ + Hexadecenoate (n-C16:1) | cytosol | - | AAFOLC_05535 | -
LPLIPAL2E181: Lysophospholipase L2 (2-acylglycerophosphoethanolamine, n-C18:1) | 2-Acyl-sn-glycero-3-phosphoethanolamine (n-C18:1) + H2O => Sn-Glycero-3-phosphoethanolamine + H+ + Octadecenoate (n-C18:1) | cytosol | - | AAFOLC_05535 | -
LPLIPAL2G160: Lysophospholipase L2 (2-acylglycerophosphoglycerol, n-C16:0) | 2-Acyl-sn-glycero-3-phosphoglycerol (n-C16:0) + H2O => Glycerophosphoglycerol + H+ + Hexadecanoate (n-C16:0) | cytosol | - | AAFOLC_05535 | -
GPDDA4: Glycerophosphodiester phosphodiesterase (Glycerophosphoglycerol) | Glycerophosphoglycerol + H2O => Glycerol 3-phosphate + Glycerol + H+ | cytosol | 3.1.4.46 | - | -
LPLIPAL2G161: Lysophospholipase L2 (2-acylglycerophosphoglycerol, n-C16:1) | 2-Acyl-sn-glycero-3-phosphoglycerol (n-C16:1) + H2O => Glycerophosphoglycerol + H+ + Hexadecenoate (n-C16:1) | cytosol | - | AAFOLC_05535 | -
LPLIPAL2G181: Lysophospholipase L2 (2-acylglycerophosphoglycerol, n-C18:1) | 2-Acyl-sn-glycero-3-phosphoglycerol (n-C18:1) + H2O => Glycerophosphoglycerol + H+ + Octadecenoate (n-C18:1) | cytosol | - | AAFOLC_05535 | -
PGPP120pp: Phosphatidylglycerol phosphate phosphatase (periplasm, n-C14:0) | H2O + Phosphatidylglycerophosphate (didodecanoyl, n-C12:0) => Phosphatidylglycerol (didodecanoyl, n-C12:0) + Phosphate | periplasm | 3.1.3.27 | - | -
CLPNS120pp: Cardiolipin synthase (periplasmic, n-C12:0) | 2 Phosphatidylglycerol (didodecanoyl, n-C12:0) <=> Cardiolipin (tetradodecanoyl, n-C12:0) + Glycerol | periplasm | - | AAFOLC_11205 | -
CLPNH120pp: Cardiolipin hydrolase (periplasm, n-C12:0) | Cardiolipin (tetradodecanoyl, n-C12:0) + H2O => H+ + 1,2-didodecanoyl-sn-glycerol 3-phosphate + Phosphatidylglycerol (didodecanoyl, n-C12:0) | periplasm | - | - | -
PAPA120pp: Phosphatidate phosphatase (periplasmic, n-C12:0) | H2O + 1,2-didodecanoyl-sn-glycerol 3-phosphate => 1,2-Diacyl-sn-glycerol (didodecanoyl, n-C12:0) + Phosphate | periplasm | - | - | -
PLIPA1G120pp: Phospholipase A1 (phosphatidylglycerol, n-C12:0) (periplasm) | H2O + Phosphatidylglycerol (didodecanoyl, n-C12:0) => 2-Acyl-sn-glycero-3-phosphoglycerol (n-C12:0) + Dodecanoate (n-C12:0) + H+ | periplasm | - | - | -
CLPNS140pp: Cardiolipin synthase (periplasmic, n-C14:0) | 2 Phosphatidylglycerol (ditetradecanoyl, n-C14:0) <=> Cardiolipin (tetratetradecanoyl, n-C14:0) + Glycerol | periplasm | - | AAFOLC_11205 | -
CLPNH140pp: Cardiolipin hydrolase (periplasm, n-C14:0) | Cardiolipin (tetratetradecanoyl, n-C14:0) + H2O => H+ + 1,2-ditetradecanoyl-sn-glycerol 3-phosphate + Phosphatidylglycerol (ditetradecanoyl, n-C14:0) | periplasm | - | - | -
PAPA140pp: Phosphatidate phosphatase (periplasmic, n-C14:0) | H2O + 1,2-ditetradecanoyl-sn-glycerol 3-phosphate => 1,2-Diacyl-sn-glycerol (ditetradecanoyl, n-C14:0) + Phosphate | periplasm | - | - | -
PLIPA1G140pp: Phospholipase A1 (phosphatidylglycerol, n-C14:0) (periplasm) | H2O + Phosphatidylglycerol (ditetradecanoyl, n-C14:0) => 2-Acyl-sn-glycero-3-phosphoglycerol (n-C14:0) + H+ + Tetradecanoate (n-C14:0) | periplasm | - | - | -
CLPNS141pp: Cardiolipin synthase (periplasmic, n-C14:1) | 2 Phosphatidylglycerol (ditetradec-7-enoyl, n-C14:1) <=> Cardiolipin (tetratetradec-7-enoyl, n-C14:1) + Glycerol | periplasm | - | AAFOLC_11205 | -
CLPNH141pp: Cardiolipin hydrolase (periplasm, n-C14:1) | Cardiolipin (tetratetradec-7-enoyl, n-C14:1) + H2O => H+ + 1,2-ditetradec-7-enoyl-sn-glycerol 3-phosphate + Phosphatidylglycerol (ditetradec-7-enoyl, n-C14:1) | periplasm | - | - | -
PAPA141pp: Phosphatidate phosphatase (periplasmic, n-C14:1) | H2O + 1,2-ditetradec-7-enoyl-sn-glycerol 3-phosphate => 1,2-Diacyl-sn-glycerol (ditetradec-7-enoyl, n-C14:1) + Phosphate | periplasm | - | - | -
PLIPA1G141pp: Phospholipase A1 (phosphatidylglycerol, n-C14:1) (periplasm) | H2O + Phosphatidylglycerol (ditetradec-7-enoyl, n-C14:1) => 2-Acyl-sn-glycero-3-phosphoglycerol (n-C14:1) + H+ + Tetradecenoate (n-C14:1) | periplasm | - | - | -
CLPNS160pp: Cardiolipin synthase (periplasmic, n-C16:0) | 2 Phosphatidylglycerol (dihexadecanoyl, n-C16:0) <=> Cardiolipin (tetrahexadecanoyl, n-C16:0) + Glycerol | periplasm | - | AAFOLC_11205 | -
CLPNH160pp: Cardiolipin hydrolase (periplasm, n-C16:0) | Cardiolipin (tetrahexadecanoyl, n-C16:0) + H2O => H+ + 1,2-dihexadecanoyl-sn-glycerol 3-phosphate + Phosphatidylglycerol (dihexadecanoyl, n-C16:0) | periplasm | - | - | -
PAPA160pp: Phosphatidate phosphatase (periplasmic, n-C16:0) | H2O + 1,2-dihexadecanoyl-sn-glycerol 3-phosphate => 1,2-Diacyl-sn-glycerol (dihexadecanoyl, n-C16:0) + Phosphate | periplasm | 3.1.3.4 | - | -
PLIPA1G160pp: Phospholipase A1 (phosphatidylglycerol, n-C16:0) (periplasm) | H2O + Phosphatidylglycerol (dihexadecanoyl, n-C16:0) => 2-Acyl-sn-glycero-3-phosphoglycerol (n-C16:0) + H+ + Hexadecanoate (n-C16:0) | periplasm | - | - | -
CLPNS161pp: Cardiolipin synthase (periplasmic, n-C16:1) | 2 Phosphatidylglycerol (dihexadec-9-enoyl, n-C16:1) <=> Cardiolipin (tetrahexadec-9-enoyl, n-C16:1) + Glycerol | periplasm | - | AAFOLC_11205 | -
CLPNH161pp: Cardiolipin hydrolase (periplasm, n-C16:1) | Cardiolipin (tetrahexadec-9-enoyl, n-C16:1) + H2O => H+ + 1,2-dihexadec-9-enoyl-sn-glycerol 3-phosphate + Phosphatidylglycerol (dihexadec-9-enoyl, n-C16:1) | periplasm | - | - | -
PAPA161pp: Phosphatidate phosphatase (periplasmic, n-C16:1) | H2O + 1,2-dihexadec-9-enoyl-sn-glycerol 3-phosphate => 1,2-Diacyl-sn-glycerol (dihexadec-9-enoyl, n-C16:1) + Phosphate | periplasm | - | - | -
PLIPA1G161pp: Phospholipase A1 (phosphatidylglycerol, n-C16:1) (periplasm) | H2O + Phosphatidylglycerol (dihexadec-9-enoyl, n-C16:1) => 2-Acyl-sn-glycero-3-phosphoglycerol (n-C16:1) + H+ + Hexadecenoate (n-C16:1) | periplasm | - | - | -
CLPNS180pp: Cardiolipin synthase (periplasmic, n-C18:0) | 2 Phosphatidylglycerol (dioctadecanoyl, n-C18:0) <=> Cardiolipin (tetraoctadecanoyl, n-C18:0) + Glycerol | periplasm | - | AAFOLC_11205 | -
CLPNH180pp: Cardiolipin hydrolase (periplasm, n-C18:0) | Cardiolipin (tetraoctadecanoyl, n-C18:0) + H2O => H+ + 1,2-dioctadecanoyl-sn-glycerol 3-phosphate + Phosphatidylglycerol (dioctadecanoyl, n-C18:0) | periplasm | - | - | -
PAPA180pp: Phosphatidate phosphatase (periplasmic, n-C18:0) | H2O + 1,2-dioctadecanoyl-sn-glycerol 3-phosphate => 1,2-Diacyl-sn-glycerol (dioctadecanoyl, n-C18:0) + Phosphate | periplasm | - | - | -
PLIPA1G180pp: Phospholipase A1 (phosphatidylglycerol, n-C18:0) (periplasm) | H2O + Phosphatidylglycerol (dioctadecanoyl, n-C18:0) => 2-Acyl-sn-glycero-3-phosphoglycerol (n-C18:0) + H+ + Octadecanoate (n-C18:0) | periplasm | - | - | -
CLPNS181pp: Cardiolipin synthase (periplasmic, n-C18:1) | 2 Phosphatidylglycerol (dioctadec-11-enoyl, n-C18:1) <=> Cardiolipin (tetraoctadec-11-enoyl, n-C18:1) + Glycerol | periplasm | - | AAFOLC_11205 | -
CLPNH181pp: Cardiolipin hydrolase (periplasm, n-C18:1) | Cardiolipin (tetraoctadec-11-enoyl, n-C18:1) + H2O => H+ + 1,2-dioctadec-11-enoyl-sn-glycerol 3-phosphate + Phosphatidylglycerol (dioctadec-11-enoyl, n-C18:1) | periplasm | - | - | -
PAPA181pp: Phosphatidate phosphatase (periplasmic, n-C18:1) | H2O + 1,2-dioctadec-11-enoyl-sn-glycerol 3-phosphate => 1,2-Diacyl-sn-glycerol (dioctadec-11-enoyl, n-C18:1) + Phosphate | periplasm | - | - | -
PLIPA2A181pp: Phospholipase A2 (phosphatidate, n-C18:1) (periplasm) | H2O + 1,2-dioctadec-11-enoyl-sn-glycerol 3-phosphate => 1-octadec-11-enoyl-sn-glycerol 3-phosphate + H+ + Octadecenoate (n-C18:1) | periplasm | - | - | -
LPLIPAL1A181pp: Lysophospholipase L1 (2-acylglycerophosphotidate, n-C18:1) (periplasm) | 1-octadec-11-enoyl-sn-glycerol 3-phosphate + H2O => Glycerol 3-phosphate + H+ + Octadecenoate (n-C18:1) | periplasm | - | - | -
PLIPA1G181pp: Phospholipase A1 (phosphatidylglycerol, n-C18:1) (periplasm) | H2O + Phosphatidylglycerol (dioctadec-11-enoyl, n-C18:1) => 2-Acyl-sn-glycero-3-phosphoglycerol (n-C18:1) + H+ + Octadecenoate (n-C18:1) | periplasm | - | - | -
PLIPA2G181pp: Phospholipase A2 (phosphatidylglycerol, n-C18:1) (periplasm) | H2O + Phosphatidylglycerol (dioctadec-11-enoyl, n-C18:1) => 1-Acyl-sn-glycero-3-phosphoglycerol (n-C18:1) + H+ + Octadecenoate (n-C18:1) | periplasm | - | - | -
LPLIPAL1G181d11pp: Lysophospholipase L1  2 acylglycerophosphoglycerol  n C181   periplasm | 1-Acyl-sn-glycero-3-phosphoglycerol (n-C18:1) + H2O => Glycerophosphoglycerol + H+ + Vaccenic acid | periplasm | - | AAFOLC_02805 | -
PGPP140pp: Phosphatidylglycerol phosphate phosphatase (periplasm, n-C14:0) | H2O + Phosphatidylglycerophosphate (ditetradecanoyl, n-C14:0) => Phosphatidylglycerol (ditetradecanoyl, n-C14:0) + Phosphate | periplasm | - | - | -
PGPP141pp: Phosphatidylglycerol phosphate phosphatase (periplasm, n-C14:1) | H2O + Phosphatidylglycerophosphate (ditetradec-7-enoyl, n-C14:1) => Phosphatidylglycerol (ditetradec-7-enoyl, n-C14:1) + Phosphate | periplasm | - | - | -
PGPP160pp: Phosphatidylglycerol phosphate phosphatase (periplasm, n-C16:0) | H2O + Phosphatidylglycerophosphate (dihexadecanoyl, n-C16:0) => Phosphatidylglycerol (dihexadecanoyl, n-C16:0) + Phosphate | periplasm | 3.1.3.27 | - | -
PGPP161pp: Phosphatidylglycerol phosphate phosphatase (periplasm, n-C16:1) | H2O + Phosphatidylglycerophosphate (dihexadec-9-enoyl, n-C16:1) => Phosphatidylglycerol (dihexadec-9-enoyl, n-C16:1) + Phosphate | periplasm | 3.1.3.27 | - | -
PGPP180pp: Phosphatidylglycerol phosphate phosphatase (periplasm, n-C18:0) | H2O + Phosphatidylglycerophosphate (dioctadecanoyl, n-C18:0) => Phosphatidylglycerol (dioctadecanoyl, n-C18:0) + Phosphate | periplasm | 3.1.3.27 | - | -
PGPP181pp: Phosphatidylglycerol phosphate phosphatase (periplasm, n-C18:1) | H2O + Phosphatidylglycerophosphate (dioctadec-11-enoyl, n-C18:1) => Phosphatidylglycerol (dioctadec-11-enoyl, n-C18:1) + Phosphate | periplasm | 3.1.3.27 | - | -
PLIPA1E161pp: Phospholipase A1 (phosphatidylethanolamine, n-C16:1) (periplasm) | H2O + Phosphatidylethanolamine (dihexadec-9enoyl, n-C16:1) => 2-Acyl-sn-glycero-3-phosphoethanolamine (n-C16:1) + H+ + Hexadecenoate (n-C16:1) | periplasm | - | - | -
PLIPA1E181pp: Phospholipase A1 (phosphatidylethanolamine, n-C18:1) (periplasm) | H2O + Phosphatidylethanolamine (dioctadec-11-enoyl, n-C18:1) => 2-Acyl-sn-glycero-3-phosphoethanolamine (n-C18:1) + H+ + Octadecenoate (n-C18:1) | periplasm | - | - | -
PLIPA2E181pp: Phospholipase A2 (phosphatidylethanolamine, n-C18:1) (periplasm) | H2O + Phosphatidylethanolamine (dioctadec-11-enoyl, n-C18:1) => 1-Acyl-sn-glycero-3-phosphoethanolamine (n-C18:1) + H+ + Octadecenoate (n-C18:1) | periplasm | - | - | -
LPLIPAL1E181d11pp: Lysophospholipase L1  2 acylglycerophosphoethanolamine  n C181   periplasm | 1-Acyl-sn-glycero-3-phosphoethanolamine (n-C18:1) + H2O => Sn-Glycero-3-phosphoethanolamine + H+ + Vaccenic acid | periplasm | - | AAFOLC_02805 | -